A KEGG organism pathway
Organism: Verrucomicrobium sp. GAS474 (Prokaryotes > Bacteria > Verrucomicrobiota > Verrucomicrobium)
Projected from a reference pathway through KEGG orthologs, so not all of it need apply to this organism.

## Reactions
- Phenol => 4-Hydroxybenzoate. 4-Hydroxybenzoate <=> Phenol + CO2 (R01238, EC 4.1.1.61). Catalysed by flavin prenyltransferase: SAMN05444156_3062.
- 1-Hydroxymethylnaphthalene => 1-Naphthaldehyde. 1-Hydroxymethylnaphthalene + NAD+ <=> 1-Naphthaldehyde + NADH + H+ (R06917, EC 1.1.1.1). Catalysed by S-(hydroxymethyl)glutathione dehydrogenase / alcohol dehydrogenase: SAMN05444156_0969; alcohol dehydrogenase, propanol-preferring: SAMN05444156_2501.
- (2-Naphthyl)methanol => 2-Naphthaldehyde. (2-Naphthyl)methanol + NAD+ <=> 2-Naphthaldehyde + NADH + H+ (R06927, EC 1.1.1.1). Catalysed by S-(hydroxymethyl)glutathione dehydrogenase / alcohol dehydrogenase: SAMN05444156_0969; alcohol dehydrogenase, propanol-preferring: SAMN05444156_2501.

This pathway is Degradation of aromatic compounds - Verrucomicrobium sp. GAS474.
KEGG pathway veg01220
Class: Pathway map
